Cardiolipin Biosynthesis CL(8:0/15:0/i-18:0/i-21:0) (SMP0311065)

Organism: Mus musculus
Category: Metabolite Pathway / Metabolic

Summary:
Cardiolipin (CL) is an important component of the inner mitochondrial membrane where it constitutes about 20% of the total lipid composition. It is essential for the optimal function of numerous enzymes that are involved in mitochondrial energy metabolism (Wikipedia). Cardiolipin biosynthesis occurs mainly in the mitochondria, but there also exists an alternative synthesis route for CDP-diacylglycerol that takes place in the endoplasmic reticulum. This second route may supplement this pathway. All membrane-localized enzymes are coloured dark green in the image. First, dihydroxyacetone phosphate (or glycerone phosphate) from glycolysis is used by the cytosolic enzyme glycerol-3-phosphate dehydrogenase [NAD(+)] to synthesize sn-glycerol 3-phosphate. Second, the mitochondrial outer membrane enzyme glycerol-3-phosphate acyltransferase esterifies an acyl-group to the sn-1 position of sn-glycerol 3-phosphate to form 1-acyl-sn-glycerol 3-phosphate (lysophosphatidic acid or LPA). Third, the enzyme 1-acyl-sn-glycerol-3-phosphate acyltransferase converts LPA into phosphatidic acid (PA or 1,2-diacyl-sn-glycerol 3-phosphate) by esterifying an acyl-group to the sn-2 position of the glycerol backbone. PA is then transferred to the inner mitochondrial membrane to continue cardiolipin synthesis. Fourth, magnesium-dependent phosphatidate cytidylyltransferase catalyzes the conversion of PA into CDP-diacylglycerol. Fifth, CDP-diacylglycerol--glycerol-3-phosphate 3-phosphatidyltransferase synthesizes phosphatidylglycerophosphate (PGP). Sixth, phosphatidylglycerophosphatase and protein-tyrosine phosphatase dephosphorylates PGP to form phosphatidylglycerol (PG). Last, cardiolipin synthase catalyzes the synthesis of cardiolipin by transferring a phosphatidyl group from a second CDP-diacylglycerol to PG. It requires a divalent metal cation cofactor.

References:
PMID 3027100, PMID 3755721, PMID 3015943, PMID 1721057, PMID 16682971, PMID 16141072